# De Novo Triacylglycerol Biosynthesis TG(20:0/18:2(9Z,12Z)/18:3(6Z,9Z,12Z)) (PW135342)

Organism: Mus musculus
Category: Metabolic
Propagated by homology from PW020090

## Description
A triglyceride (TG, triacylglycerol, TAG, or triacylglyceride) is an ester derived from glycerol and three fatty acids. Triglycerides are the main constituents of body fat in humans and other animals, as well as vegetable fat. They are also present in the blood to enable the bidirectional transference of adipose fat and blood glucose from the liver, and are a major component of human skin oils. (Wikipedia) De novo biosynthesis of triglycerides is also known as the phosphatidic acid pathway, and it is mainly associated with the liver and adipose tissue. All membrane-localized enzymes are coloured dark green in the image. First, dihydroxyacetone phosphate (or glycerone phosphate) from glycolysis is used by the cytosolic enzyme glycerol-3-phosphate dehydrogenase [NAD(+)] to synthesize sn-glycerol 3-phosphate. Second, the mitochondrial outer membrane enzyme glycerol-3-phosphate acyltransferase esterifies an acyl-group to the sn-1 position of sn-glycerol 3-phosphate to form 1-acyl-sn-glycerol 3-phosphate (lysophosphatidic acid or LPA). The next three steps are localized to the endoplasmic reticulum membrane. The enzyme 1-acyl-sn-glycerol-3-phosphate acyltransferase converts LPA into phosphatidic acid (1,2-diacyl-sn-glycerol 3-phosphate) by esterifying an acyl-group to the sn-2 position of the glycerol backbone. Next, magnesium-dependent phosphatidate phosphatase catalyzes the conversion of phosphatidic acid into diacylglycerol. Last, the enzyme diacylglycerol O-acyltransferase synthesizes triacylglycerol from diacylglycerol and a fatty acyl-CoA.

## Reactions among these elements
1. Dihydroxyacetone phosphate + NADH => Glycerol 3-phosphate + NAD; catalysed by Glycerol-3-phosphate dehydrogenase [NAD(+)], cytoplasmic (Gpd1)
2. Eicosanoyl-CoA + Glycerol 3-phosphate => Coenzyme A + LysoPA(20:0/0:0); catalysed by Glycerol-3-phosphate acyltransferase (Gpam)
3. LysoPA(20:0/0:0) + Linoleoyl-CoA => Coenzyme A + PA(20:0/18:2(9Z,12Z)); catalysed by 1-Acyl-sn-glycerol-3-phosphate acyltransferase
4. PA(20:0/18:2(9Z,12Z)) + Water => DG(20:0/18:2(9Z,12Z)/0:0) + Phosphate; catalysed by Phosphatidate phosphatase
5. DG(20:0/18:2(9Z,12Z)/0:0) + γ-Linolenoyl-CoA => TG(20:0/18:2(9Z,12Z)/18:3(6Z,9Z,12Z)) + Coenzyme A; catalysed by Diacylglycerol O-acyltransferase

## Proteins
Glycerol-3-phosphate dehydrogenase [NAD(+)], cytoplasmic (Gpd1, P13707); Glycerol-3-phosphate dehydrogenase [NAD(+)], cytoplasmic (Gpd1, Q5DTS5); Glycerol-3-phosphate acyltransferase; 1-acyl-sn-glycerol-3-phosphate acyltransferase

## Genes in the diagram
Gpam, Agpat1, Lpin1, Dgat1

## Metabolites
Coenzyme A; DG(20:0/18:2(9Z,12Z)/0:0); Dihydroxyacetone phosphate; Eicosanoyl-CoA; Glycerol 3-phosphate; Hydrogen Ion; Linoleoyl-CoA; LysoPA(20:0/0:0); NAD; NADH; PA(20:0/18:2(9Z,12Z)); Phosphate; TG(20:0/18:2(9Z,12Z)/18:3(6Z,9Z,12Z)); Water; γ-Linolenoyl-CoA